One subsystem of AGORA2 Escherichia coli PA7, a genome-scale metabolic model of Escherichia coli PA7, version 2.01: 1129 reactions (part 4 of 6).

- ATP [cytosol] + Glycyl-L-aspartate [periplasm] + H2O [cytosol] → ADP [cytosol] + Glycyl-L-aspartate [cytosol] + H+ [cytosol] + phosphate [cytosol]. Glycyl-L-aspartate transport via ABC system, periplasmatic, no gene assigned.
- glycine betaine [extracellular space] ⇌ glycine betaine [periplasm]. glycine betaine diffusion extracellular to periplasm, no gene assigned.
- ATP [cytosol] + glycine betaine [periplasm] + H2O [cytosol] → ADP [cytosol] + glycine betaine [cytosol] + H+ [cytosol] + phosphate [cytosol]. Glycine betaine transport via ABC system, periplasmatic, no gene assigned.
- glycine betaine [periplasm] + H+ [periplasm] ⇌ glycine betaine [cytosol] + H+ [cytosol]. Glycine betaine transport via proton symport, reversible, periplasmatic, no gene assigned.
- Glycerol 3-phosphate [extracellular space] ⇌ Glycerol 3-phosphate [periplasm]. Glycerol 3-phosphate diffusion extracellular to periplasm, no gene assigned.
- ATP [cytosol] + Glycerol 3-phosphate [periplasm] + H2O [cytosol] → ADP [cytosol] + Glycerol 3-phosphate [cytosol] + H+ [cytosol] + phosphate [cytosol]. sn-Glycerol 3-phosphate transport via ABC system, periplasmatic (EC 3.6.3.20), no gene assigned.
- Glycerol 3-phosphate [periplasm] + H+ [periplasm] → Glycerol 3-phosphate [cytosol] + H+ [cytosol]. glycerol-3-phosphate transport in via proton symport irreversible, periplasmatic, no gene assigned.
- Gly-Cys [extracellular space] ⇌ Gly-Cys [periplasm]. Gly-Cys diffusion extracellular to periplasm, no gene assigned.
- ATP [cytosol] + Gly-Cys [periplasm] + H2O [cytosol] → ADP [cytosol] + Gly-Cys [cytosol] + H+ [cytosol] + phosphate [cytosol]. Gly-Cys ABC transporter, periplasmatic, no gene assigned.
- Glycerol [extracellular space] ⇌ Glycerol [periplasm]. Glycerol diffusion extracellular to periplasm, no gene assigned.
- Glycerol [cytosol] ⇌ Glycerol [periplasm]. Glycerol Transport via Channel, periplasmatic, no gene assigned.
- Glycyl-L-glutamine [extracellular space] ⇌ Glycyl-L-glutamine [periplasm]. Glycyl-L-glutamine diffusion extracellular to periplasm, no gene assigned.
- ATP [cytosol] + Glycyl-L-glutamine [periplasm] + H2O [cytosol] → ADP [cytosol] + Glycyl-L-glutamine [cytosol] + H+ [cytosol] + phosphate [cytosol]. Glycyl-L-glutamine transport via ABC system, periplasmatic, no gene assigned.
- Glycyl-L-glutamate [extracellular space] ⇌ Glycyl-L-glutamate [periplasm]. Glycyl-L-glutamate diffusion extracellular to periplasm, no gene assigned.
- ATP [cytosol] + Glycyl-L-glutamate [periplasm] + H2O [cytosol] → ADP [cytosol] + Glycyl-L-glutamate [cytosol] + H+ [cytosol] + phosphate [cytosol]. Glycyl-L-glutamate transport via ABC system, periplasmatic, no gene assigned.
- Glycylleucine [extracellular space] ⇌ Glycylleucine [periplasm]. Glycylleucine diffusion extracellular to periplasm, no gene assigned.
- Glycylleucine [periplasm] + H+ [periplasm] → Glycylleucine [cytosol] + H+ [cytosol]. Transport of Glycylleucine by the Apical Pept1 Amino Acid Transporters, periplasmatic, no gene assigned.
- Glycyl-L-methionine [extracellular space] ⇌ Glycyl-L-methionine [periplasm]. Glycyl-L-methionine diffusion extracellular to periplasm, no gene assigned.
- ATP [cytosol] + Glycyl-L-methionine [periplasm] + H2O [cytosol] → ADP [cytosol] + Glycyl-L-methionine [cytosol] + H+ [cytosol] + phosphate [cytosol]. Glycyl-L-methionine transport via ABC system, periplasmatic, no gene assigned.
- Glycylphenylalanine [extracellular space] ⇌ Glycylphenylalanine [periplasm]. Glycylphenylalanine diffusion extracellular to periplasm, no gene assigned.
- ATP [cytosol] + Glycylphenylalanine [periplasm] + H2O [cytosol] → ADP [cytosol] + Glycylphenylalanine [cytosol] + H+ [cytosol] + phosphate [cytosol]. Glycyl-L-phenylalanine transport via ABC system, periplasmatic, no gene assigned.
- Glycylproline [extracellular space] ⇌ Glycylproline [periplasm]. Glycylproline diffusion extracellular to periplasm, no gene assigned.
- ATP [cytosol] + Glycylproline [periplasm] + H2O [cytosol] → ADP [cytosol] + Glycylproline [cytosol] + H+ [cytosol] + phosphate [cytosol]. Glycyl-L-proline transport via ABC system, periplasmatic, no gene assigned.
- Glycyl-L-tyrosine [extracellular space] ⇌ Glycyl-L-tyrosine [periplasm]. Glycyl-L-tyrosine diffusion extracellular to periplasm, no gene assigned.
- ATP [cytosol] + Glycyl-L-tyrosine [periplasm] + H2O [cytosol] → ADP [cytosol] + Glycyl-L-tyrosine [cytosol] + H+ [cytosol] + phosphate [cytosol]. Glycyl-L-tyrosine transport via ABC system, periplasmatic, no gene assigned.
- Glycine [extracellular space] ⇌ Glycine [periplasm]. Glycine diffusion extracellular to periplasm, no gene assigned.
- Glycine [periplasm] + H+ [periplasm] ⇌ Glycine [cytosol] + H+ [cytosol]. Glycine Reversible Transport via Proton Symport, periplasmatic, no gene assigned.
- Gemfibrozil 1-O-Beta-Glucuronide [extracellular space] ⇌ Gemfibrozil 1-O-Beta-Glucuronide [periplasm]. Gemfibrozil 1-O-Beta-Glucuronide diffusion extracellular to periplasm, no gene assigned.
- Gemfibrozil 1-O-Beta-Glucuronide [periplasm] + H+ [periplasm] → Gemfibrozil 1-O-Beta-Glucuronide [cytosol] + H+ [cytosol]. Glucuronate transport in via proton symport Gemfibrozil 1-O-Beta-Glucuronide, periplasmatic, no gene assigned.
- M3 Glucuronide [extracellular space] ⇌ M3 Glucuronide [periplasm]. M3 Glucuronide diffusion extracellular to periplasm, no gene assigned.
- M3 Glucuronide [periplasm] + H+ [periplasm] → M3 Glucuronide [cytosol] + H+ [cytosol]. Glucuronate transport in via proton symport M3 Glucuronide, periplasmatic, no gene assigned.
- Gemfibrozil M3 (Benzoic Acid Metabolite) [cytosol] → Gemfibrozil M3 (Benzoic Acid Metabolite) [periplasm]. beta-glucuronidase reaction product export Gemfibrozil M3 (Benzoic Acid Metabolite), periplasmatic, no gene assigned.
- Gemfibrozil M3 (Benzoic Acid Metabolite) [extracellular space] ⇌ Gemfibrozil M3 (Benzoic Acid Metabolite) [periplasm]. Gemfibrozil M3 (Benzoic Acid Metabolite) diffusion extracellular to periplasm, no gene assigned.
- M2 Glucuronide [extracellular space] ⇌ M2 Glucuronide [periplasm]. M2 Glucuronide diffusion extracellular to periplasm, no gene assigned.
- M2 Glucuronide [periplasm] + H+ [periplasm] → M2 Glucuronide [cytosol] + H+ [cytosol]. Glucuronate transport in via proton symport M2 Glucuronide, periplasmatic, no gene assigned.
- Gemfibrozil M2 (Benzyl Alcohol Metabolite) [cytosol] → Gemfibrozil M2 (Benzyl Alcohol Metabolite) [periplasm]. beta-glucuronidase reaction product export Gemfibrozil M2 (Benzyl Alcohol Metabolite), periplasmatic, no gene assigned.
- Gemfibrozil M2 (Benzyl Alcohol Metabolite) [extracellular space] ⇌ Gemfibrozil M2 (Benzyl Alcohol Metabolite) [periplasm]. Gemfibrozil M2 (Benzyl Alcohol Metabolite) diffusion extracellular to periplasm, no gene assigned.
- M1 Glucuronide [extracellular space] ⇌ M1 Glucuronide [periplasm]. M1 Glucuronide diffusion extracellular to periplasm, no gene assigned.
- M1 Glucuronide [periplasm] + H+ [periplasm] → M1 Glucuronide [cytosol] + H+ [cytosol]. Glucuronate transport in via proton symport M1 Glucuronide, periplasmatic, no gene assigned.
- Gemfibrozil M1 (4-Ring Hydroxylated Metabolite) [cytosol] → Gemfibrozil M1 (4-Ring Hydroxylated Metabolite) [periplasm]. beta-glucuronidase reaction product export Gemfibrozil M1 (4-Ring Hydroxylated Metabolite), periplasmatic, no gene assigned.
- Gemfibrozil M1 (4-Ring Hydroxylated Metabolite) [extracellular space] ⇌ Gemfibrozil M1 (4-Ring Hydroxylated Metabolite) [periplasm]. Gemfibrozil M1 (4-Ring Hydroxylated Metabolite) diffusion extracellular to periplasm, no gene assigned.
- Gemfibrozil [cytosol] → Gemfibrozil [periplasm]. beta-glucuronidase reaction product export Gemfibrozil, periplasmatic, no gene assigned.
- Gemfibrozil [extracellular space] ⇌ Gemfibrozil [periplasm]. Gemfibrozil diffusion extracellular to periplasm, no gene assigned.
- Guanosine [extracellular space] ⇌ Guanosine [periplasm]. Guanosine diffusion extracellular to periplasm, no gene assigned.
- Guanosine [periplasm] + H+ [periplasm] ⇌ Guanosine [cytosol] + H+ [cytosol]. Guanosine Transport in via Proton Symport Reversible, periplasmatic, no gene assigned.
- glucuronide-thiomethyl-acetaminophen conjugate [extracellular space] ⇌ glucuronide-thiomethyl-acetaminophen conjugate [periplasm]. glucuronide-thiomethyl-acetaminophen conjugate diffusion extracellular to periplasm, no gene assigned.
- glucuronide-thiomethyl-acetaminophen conjugate [periplasm] + H+ [periplasm] → glucuronide-thiomethyl-acetaminophen conjugate [cytosol] + H+ [cytosol]. Glucuronate transport in via proton symport glucuronide-thiomethyl-acetaminophen conjugate, periplasmatic, no gene assigned.
- H2O [extracellular space] ⇌ H2O [periplasm]. Water diffusion extracellular to periplasm, no gene assigned.
- H2O [periplasm] ⇌ H2O [cytosol]. H2O Transport via Diffusion, periplasmatic, no gene assigned.
- Hydrogen [cytosol] ⇌ Hydrogen [periplasm]. hydrogen transport, periplasmatic, no gene assigned.
- Hydrogen [extracellular space] ⇌ Hydrogen [periplasm]. Hydrogen diffusion extracellular to periplasm, no gene assigned.
- Hexadecanoate (n-C16:0) [extracellular space] ⇌ Hexadecanoate (n-C16:0) [periplasm]. Hexadecanoate (n-C16:0) diffusion extracellular to periplasm, no gene assigned.
- H+ [periplasm] + Hexadecanoate (n-C16:0) [periplasm] → H+ [cytosol] + Hexadecanoate (n-C16:0) [cytosol]. Hexadecanoate transport via proton symport, periplasmatic, no gene assigned.
- hexanesulfonate [extracellular space] ⇌ hexanesulfonate [periplasm]. hexanesulfonate diffusion extracellular to periplasm, no gene assigned.
- ATP [cytosol] + H2O [cytosol] + hexanesulfonate [periplasm] → ADP [cytosol] + H+ [cytosol] + hexanesulfonate [cytosol] + phosphate [cytosol]. hexanesulfonate transport via ABC system, periplasmatic, no gene assigned.
- ATP [cytosol] + H2O [cytosol] + Hg2+ [cytosol] → ADP [cytosol] + H+ [cytosol] + Hg2+ [periplasm] + phosphate [cytosol]. Mercury (Hg+2) ABC transporter, periplasmatic, no gene assigned.
- Hg2+ [extracellular space] ⇌ Hg2+ [periplasm]. Hg2+ diffusion extracellular to periplasm, no gene assigned.
- L-histidine [extracellular space] ⇌ L-histidine [periplasm]. L-histidine diffusion extracellular to periplasm, no gene assigned.
- L-histidine [cytosol] ⇌ L-histidine [periplasm]. Transport of L-Histidine by Y+ Transporter, periplasmatic, no gene assigned.
- ATP [cytosol] + H2O [cytosol] + L-histidine [periplasm] → ADP [cytosol] + H+ [cytosol] + L-histidine [cytosol] + phosphate [cytosol]. L-histidine transport via ABC system, periplasmatic (EC 3.6.3.21), no gene assigned.
- H+ [periplasm] + L-histidine [periplasm] → H+ [cytosol] + L-histidine [cytosol]. L histidine transport in via proton symport, periplasmatic, no gene assigned.
- Hesperetin 3,7-Diglucuronide [extracellular space] ⇌ Hesperetin 3,7-Diglucuronide [periplasm]. Hesperetin 3,7-Diglucuronide diffusion extracellular to periplasm, no gene assigned.
- H+ [periplasm] + Hesperetin 3,7-Diglucuronide [periplasm] → H+ [cytosol] + Hesperetin 3,7-Diglucuronide [cytosol]. Glucuronate transport in via proton symport Hesperetin 3 7-Diglucuronide, periplasmatic, no gene assigned.
- Hesperetin 3-O-Glucuronide 7-Sulfate [extracellular space] ⇌ Hesperetin 3-O-Glucuronide 7-Sulfate [periplasm]. Hesperetin 3-O-Glucuronide 7-Sulfate diffusion extracellular to periplasm, no gene assigned.
- H+ [periplasm] + Hesperetin 3-O-Glucuronide 7-Sulfate [periplasm] → H+ [cytosol] + Hesperetin 3-O-Glucuronide 7-Sulfate [cytosol]. Glucuronate transport in via proton symport Hesperetin 3-O-Glucuronide 7-Sulfate, periplasmatic, no gene assigned.
- Hesperetin 3-O-Glucuronide (Aglycone Of Hesperidin) [extracellular space] ⇌ Hesperetin 3-O-Glucuronide (Aglycone Of Hesperidin) [periplasm]. Hesperetin 3-O-Glucuronide (Aglycone Of Hesperidin) diffusion extracellular to periplasm, no gene assigned.
- H+ [periplasm] + Hesperetin 3-O-Glucuronide (Aglycone Of Hesperidin) [periplasm] → H+ [cytosol] + Hesperetin 3-O-Glucuronide (Aglycone Of Hesperidin) [cytosol]. Glucuronate transport in via proton symport Hesperetin 3-O-Glucuronide (Aglycone Of Hesperidin), periplasmatic, no gene assigned.
- Hesperetin 3-O-Glucuronide (Aglycone Of Hesperidin) [cytosol] → Hesperetin 3-O-Glucuronide (Aglycone Of Hesperidin) [periplasm]. beta-glucuronidase reaction product export Hesperetin 3-O-Glucuronide (Aglycone Of Hesperidin), periplasmatic, no gene assigned.
- Hesperetin 3-O-Sulfate [cytosol] → Hesperetin 3-O-Sulfate [periplasm]. beta-glucuronidase reaction product export Hesperetin 3-O-Sulfate, periplasmatic, no gene assigned.
- Hesperetin 3-O-Sulfate [extracellular space] ⇌ Hesperetin 3-O-Sulfate [periplasm]. Hesperetin 3-O-Sulfate diffusion extracellular to periplasm, no gene assigned.
- Hesperetin 7-O-Glucuronide 3-Sulfate [extracellular space] ⇌ Hesperetin 7-O-Glucuronide 3-Sulfate [periplasm]. Hesperetin 7-O-Glucuronide 3-Sulfate diffusion extracellular to periplasm, no gene assigned.
- H+ [periplasm] + Hesperetin 7-O-Glucuronide 3-Sulfate [periplasm] → H+ [cytosol] + Hesperetin 7-O-Glucuronide 3-Sulfate [cytosol]. Glucuronate transport in via proton symport Hesperetin 7-O-Glucuronide 3-Sulfate, periplasmatic, no gene assigned.
- Hesperetin 7-O-Glucuronide (Aglycone Of Hesperidin) [extracellular space] ⇌ Hesperetin 7-O-Glucuronide (Aglycone Of Hesperidin) [periplasm]. Hesperetin 7-O-Glucuronide (Aglycone Of Hesperidin) diffusion extracellular to periplasm, no gene assigned.
- H+ [periplasm] + Hesperetin 7-O-Glucuronide (Aglycone Of Hesperidin) [periplasm] → H+ [cytosol] + Hesperetin 7-O-Glucuronide (Aglycone Of Hesperidin) [cytosol]. Glucuronate transport in via proton symport Hesperetin 7-O-Glucuronide (Aglycone Of Hesperidin), periplasmatic, no gene assigned.
- Hesperetin 7-O-Glucuronide (Aglycone Of Hesperidin) [cytosol] → Hesperetin 7-O-Glucuronide (Aglycone Of Hesperidin) [periplasm]. beta-glucuronidase reaction product export Hesperetin 7-O-Glucuronide (Aglycone Of Hesperidin), periplasmatic, no gene assigned.
- Hesperetin 7-O-Sulfate [cytosol] → Hesperetin 7-O-Sulfate [periplasm]. beta-glucuronidase reaction product export Hesperetin 7-O-Sulfate, periplasmatic, no gene assigned.
- Hesperetin 7-O-Sulfate [extracellular space] ⇌ Hesperetin 7-O-Sulfate [periplasm]. Hesperetin 7-O-Sulfate diffusion extracellular to periplasm, no gene assigned.
- Hesperetin [cytosol] → Hesperetin [periplasm]. beta-glucuronidase reaction product export Hesperetin, periplasmatic, no gene assigned.
- Hesperetin [extracellular space] ⇌ Hesperetin [periplasm]. Hesperetin diffusion extracellular to periplasm, no gene assigned.
- Hypoxanthine [extracellular space] ⇌ Hypoxanthine [periplasm]. Hypoxanthine diffusion extracellular to periplasm, no gene assigned.
- Hypoxanthine [periplasm] → Hypoxanthine [cytosol]. Hypoxanthine transport irreversible, periplasmatic, no gene assigned.
- H+ [extracellular space] ⇌ H+ [periplasm]. proton diffusion extracellular to periplasm, no gene assigned.
- ibuprofen acyl glucuronide [extracellular space] ⇌ ibuprofen acyl glucuronide [periplasm]. ibuprofen acyl glucuronide diffusion extracellular to periplasm, no gene assigned.
- H+ [periplasm] + ibuprofen acyl glucuronide [periplasm] → H+ [cytosol] + ibuprofen acyl glucuronide [cytosol]. Glucuronate transport in via proton symport ibuprofen acyl glucuronide, periplasmatic, no gene assigned.
- ibuprofen-S [cytosol] → ibuprofen-S [periplasm]. beta-glucuronidase reaction product export ibuprofen-S, periplasmatic, no gene assigned.
- ibuprofen-S [extracellular space] ⇌ ibuprofen-S [periplasm]. ibuprofen-S diffusion extracellular to periplasm, no gene assigned.
- L-Idonate [extracellular space] ⇌ L-Idonate [periplasm]. L-Idonate diffusion extracellular to periplasm, no gene assigned.
- H+ [periplasm] + L-Idonate [periplasm] ⇌ H+ [cytosol] + L-Idonate [cytosol]. L-idonate transport via proton symport, reversible, periplasmatic (EC 3.6.3), no gene assigned.
- L-isoleucine [extracellular space] ⇌ L-isoleucine [periplasm]. L-isoleucine diffusion extracellular to periplasm, no gene assigned.
- ATP [cytosol] + H2O [cytosol] + L-isoleucine [periplasm] → ADP [cytosol] + H+ [cytosol] + L-isoleucine [cytosol] + phosphate [cytosol]. L-isoleucine transport via ABC system, periplasmatic, no gene assigned.
- H+ [periplasm] + L-isoleucine [periplasm] ⇌ H+ [cytosol] + L-isoleucine [cytosol]. L-isoleucine reversible transport via proton symport, periplasmatic, no gene assigned.
- Indomethacin Glucuronide [extracellular space] ⇌ Indomethacin Glucuronide [periplasm]. Indomethacin Glucuronide diffusion extracellular to periplasm, no gene assigned.
- H+ [periplasm] + Indomethacin Glucuronide [periplasm] → H+ [cytosol] + Indomethacin Glucuronide [cytosol]. Glucuronate transport in via proton symport Indomethacin Glucuronide, periplasmatic, no gene assigned.
- Indomethacin [cytosol] → Indomethacin [periplasm]. beta-glucuronidase reaction product export Indomethacin, periplasmatic, no gene assigned.
- Indomethacin [extracellular space] ⇌ Indomethacin [periplasm]. Indomethacin diffusion extracellular to periplasm, no gene assigned.
- indole-3-acetate [extracellular space] ⇌ indole-3-acetate [periplasm]. indole-3-acetate diffusion extracellular to periplasm, no gene assigned.
- H+ [periplasm] + indole-3-acetate [periplasm] ⇌ H+ [cytosol] + indole-3-acetate [cytosol]. Indole-3-acetate transport in via proton symport reversible, periplasmatic, no gene assigned.
- Indole [extracellular space] ⇌ Indole [periplasm]. Indole diffusion extracellular to periplasm, no gene assigned.
- H+ [periplasm] + Indole [periplasm] ⇌ H+ [cytosol] + Indole [cytosol]. Indole transport via proton symport, reversible, periplasmatic, no gene assigned.
- Inosine [extracellular space] ⇌ Inosine [periplasm]. Inosine diffusion extracellular to periplasm, no gene assigned.
- H+ [periplasm] + Inosine [periplasm] ⇌ H+ [cytosol] + Inosine [cytosol]. Inosine Transport in via Proton Symport, Reversible, periplasmatic, no gene assigned.
- Indanyl Glucuronide M1 [extracellular space] ⇌ Indanyl Glucuronide M1 [periplasm]. Indanyl Glucuronide M1 diffusion extracellular to periplasm, no gene assigned.
- H+ [periplasm] + Indanyl Glucuronide M1 [periplasm] → H+ [cytosol] + Indanyl Glucuronide M1 [cytosol]. Glucuronate transport in via proton symport Indanyl Glucuronide M1, periplasmatic, no gene assigned.
- Indinavir [cytosol] → Indinavir [periplasm]. beta-glucuronidase reaction product export Indinavir, periplasmatic, no gene assigned.
- Indinavir [extracellular space] ⇌ Indinavir [periplasm]. Indinavir diffusion extracellular to periplasm, no gene assigned.
- Isethionic acid [extracellular space] ⇌ Isethionic acid [periplasm]. Isethionic acid diffusion extracellular to periplasm, no gene assigned.
- ATP [cytosol] + H2O [cytosol] + Isethionic acid [periplasm] → ADP [cytosol] + H+ [cytosol] + Isethionic acid [cytosol] + phosphate [cytosol]. isethionate transport via ABC system, periplasmatic, no gene assigned.
- Isoniazid [extracellular space] ⇌ Isoniazid [periplasm]. Isoniazid diffusion extracellular to periplasm, no gene assigned.
- Isoniazid [periplasm] ⇌ Isoniazid [cytosol]. Isoniazid permease, periplasmatic, no gene assigned.
- Isosorbide 5-Mononitrate 2-Beta-D-Glucuronide [extracellular space] ⇌ Isosorbide 5-Mononitrate 2-Beta-D-Glucuronide [periplasm]. Isosorbide 5-Mononitrate 2-Beta-D-Glucuronide diffusion extracellular to periplasm, no gene assigned.
- H+ [periplasm] + Isosorbide 5-Mononitrate 2-Beta-D-Glucuronide [periplasm] → H+ [cytosol] + Isosorbide 5-Mononitrate 2-Beta-D-Glucuronide [cytosol]. Glucuronate transport in via proton symport Isosorbide 5-Mononitrate 2-Beta-D-Glucuronide, periplasmatic, no gene assigned.
- Isosorbide 5-Mononitrate [cytosol] → Isosorbide 5-Mononitrate [periplasm]. beta-glucuronidase reaction product export Isosorbide 5-Mononitrate, periplasmatic, no gene assigned.
- Isosorbide 5-Mononitrate [extracellular space] ⇌ Isosorbide 5-Mononitrate [periplasm]. Isosorbide 5-Mononitrate  diffusion extracellular to periplasm, no gene assigned.
- Ketoprofen Glucuronide [extracellular space] ⇌ Ketoprofen Glucuronide [periplasm]. Ketoprofen Glucuronide diffusion extracellular to periplasm, no gene assigned.
- H+ [periplasm] + Ketoprofen Glucuronide [periplasm] → H+ [cytosol] + Ketoprofen Glucuronide [cytosol]. Glucuronate transport in via proton symport Ketoprofen Glucuronide, periplasmatic, no gene assigned.
- Ketoprofen (2-(3-Benzoylphenyl)Propionic Acid) [cytosol] → Ketoprofen (2-(3-Benzoylphenyl)Propionic Acid) [periplasm]. beta-glucuronidase reaction product export Ketoprofen (2-(3-Benzoylphenyl)Propionic Acid), periplasmatic, no gene assigned.
- Ketoprofen (2-(3-Benzoylphenyl)Propionic Acid) [extracellular space] ⇌ Ketoprofen (2-(3-Benzoylphenyl)Propionic Acid) [periplasm]. Ketoprofen (2-(3-Benzoylphenyl)Propionic Acid) diffusion extracellular to periplasm, no gene assigned.
- potassium [extracellular space] ⇌ potassium [periplasm]. potassium diffusion extracellular to periplasm, no gene assigned.
- potassium [periplasm] ⇌ potassium [cytosol]. potassium transport via uniport reversible (facilitated diffusion), periplasmatic, no gene assigned.
- H+ [periplasm] + potassium [cytosol] → H+ [cytosol] + potassium [periplasm]. potassium proton antiporter irreversible, periplasmatic, no gene assigned.
- Lactulose [extracellular space] ⇌ Lactulose [periplasm]. Lactulose diffusion extracellular to periplasm, no gene assigned.
- H+ [periplasm] + Lactulose [periplasm] ⇌ H+ [cytosol] + Lactulose [cytosol]. Lactulose transport via proton symport, periplasmatic, no gene assigned.
- D-lactate [extracellular space] ⇌ D-lactate [periplasm]. D-lactate diffusion extracellular to periplasm, no gene assigned.
- H+ [periplasm] + D-lactate [periplasm] ⇌ H+ [cytosol] + D-lactate [cytosol]. D-Lactate Transport via Proton Symport, periplasmatic, no gene assigned.
- L-lactate [extracellular space] ⇌ L-lactate [periplasm]. L-lactate diffusion extracellular to periplasm, no gene assigned.
- H+ [periplasm] + L-lactate [periplasm] ⇌ H+ [cytosol] + L-lactate [cytosol]. L-Lactate Reversible Transport via Proton Symport, periplasmatic, no gene assigned.
- Lactose [extracellular space] ⇌ Lactose [periplasm]. Lactose diffusion extracellular to periplasm, no gene assigned.
- ATP [cytosol] + H2O [cytosol] + Lactose [periplasm] → ADP [cytosol] + H+ [cytosol] + Lactose [cytosol] + phosphate [cytosol]. lactose transport via ABC system (import), periplasmatic, no gene assigned.
- H+ [periplasm] + Lactose [periplasm] ⇌ H+ [cytosol] + Lactose [cytosol]. Lactose transport via proton symport, periplasmatic, no gene assigned.
- L-cysteate(1-) [extracellular space] ⇌ L-cysteate(1-) [periplasm]. L-cysteate(1-) diffusion extracellular to periplasm, no gene assigned.
- L-cysteate(1-) [periplasm] + ATP [cytosol] + H2O [cytosol] → L-cysteate(1-) [cytosol] + ADP [cytosol] + H+ [cytosol] + phosphate [cytosol]. L-cysteate transport via ABC system, periplasmatic, no gene assigned.
- L-leucine [extracellular space] ⇌ L-leucine [periplasm]. L-leucine diffusion extracellular to periplasm, no gene assigned.
- ATP [cytosol] + H2O [cytosol] + L-leucine [periplasm] → ADP [cytosol] + H+ [cytosol] + L-leucine [cytosol] + phosphate [cytosol]. L-leucine transport via ABC system, periplasmatic, no gene assigned.
- H+ [periplasm] + L-leucine [periplasm] ⇌ H+ [cytosol] + L-leucine [cytosol]. L-leucine reversible transport via proton symport, periplasmatic, no gene assigned.
- Losartan-E3174/ losartan-M6 [cytosol] → Losartan-E3174/ losartan-M6 [periplasm]. beta-glucuronidase reaction product export Losartan-E3174/ losartan-M6, periplasmatic, no gene assigned.
- Losartan-E3174/ losartan-M6 [extracellular space] ⇌ Losartan-E3174/ losartan-M6 [periplasm]. Losartan-E3174/ losartan-M6 diffusion extracellular to periplasm, no gene assigned.
- Losartan-N1-glucuronide [extracellular space] ⇌ Losartan-N1-glucuronide [periplasm]. Losartan-N1-glucuronide diffusion extracellular to periplasm, no gene assigned.
- H+ [periplasm] + Losartan-N1-glucuronide [periplasm] → H+ [cytosol] + Losartan-N1-glucuronide [cytosol]. Glucuronate transport in via proton symport Losartan-N1-glucuronide, periplasmatic, no gene assigned.
- Losartan-M4 (glucuronide derivative) [extracellular space] ⇌ Losartan-M4 (glucuronide derivative) [periplasm]. Losartan-M4 (glucuronide derivative) diffusion extracellular to periplasm, no gene assigned.
- H+ [periplasm] + Losartan-M4 (glucuronide derivative) [periplasm] → H+ [cytosol] + Losartan-M4 (glucuronide derivative) [cytosol]. Glucuronate transport in via proton symport Losartan-M4 (glucuronide derivative), periplasmatic, no gene assigned.
- Losartan-N2-glucuronide / Losartan-M7 [extracellular space] ⇌ Losartan-N2-glucuronide / Losartan-M7 [periplasm]. Losartan-N2-glucuronide / Losartan-M7 diffusion extracellular to periplasm, no gene assigned.
- H+ [periplasm] + Losartan-N2-glucuronide / Losartan-M7 [periplasm] → H+ [cytosol] + Losartan-N2-glucuronide / Losartan-M7 [cytosol]. Glucuronate transport in via proton symport Losartan-N2-glucuronide / Losartan-M7, periplasmatic, no gene assigned.
- Losartan [cytosol] → Losartan [periplasm]. beta-glucuronidase reaction product export Losartan, periplasmatic, no gene assigned.
- Losartan [extracellular space] ⇌ Losartan [periplasm]. Losartan diffusion extracellular to periplasm, no gene assigned.
- Maltohexaose [extracellular space] ⇌ Maltohexaose [periplasm]. Maltohexaose diffusion extracellular to periplasm, no gene assigned.
- ATP [cytosol] + H2O [cytosol] + Maltohexaose [periplasm] → ADP [cytosol] + H+ [cytosol] + Maltohexaose [cytosol] + phosphate [cytosol]. maltohexaose transport via ABC system, periplasmatic, no gene assigned.
- maltotriose [extracellular space] ⇌ maltotriose [periplasm]. maltotriose diffusion extracellular to periplasm, no gene assigned.
- ATP [cytosol] + H2O [cytosol] + maltotriose [periplasm] → ADP [cytosol] + H+ [cytosol] + maltotriose [cytosol] + phosphate [cytosol]. Maltotriose transport via ABC system, periplasmatic (EC 3.6.3), no gene assigned.
- Maltose [extracellular space] ⇌ Maltose [periplasm]. Maltose diffusion extracellular to periplasm, no gene assigned.
- ATP [cytosol] + H2O [cytosol] + Maltose [periplasm] → ADP [cytosol] + H+ [cytosol] + Maltose [cytosol] + phosphate [cytosol]. maltose transport via ABC system, periplasmatic (EC 3.6.3.19), no gene assigned.
- Maltose [periplasm] + Phosphoenolpyruvate [cytosol] → Maltose 6-phosphate [cytosol] + Pyruvate [cytosol]. maltose transport via PEP:Pyr PTS, periplasmatic, no gene assigned.
- L-malate [extracellular space] ⇌ L-malate [periplasm]. (S)-malate(2-) diffusion extracellular to periplasm, no gene assigned.
- 2 H+ [periplasm] + L-malate [periplasm] → 2 H+ [cytosol] + L-malate [cytosol]. Malate transport via proton symport (2 H), periplasmatic, no gene assigned.
- D-Mannose 6-phosphate [extracellular space] ⇌ D-Mannose 6-phosphate [periplasm]. D-Mannose 6-phosphate diffusion extracellular to periplasm, no gene assigned.
- D-Mannose 6-phosphate [periplasm] + 2 phosphate [cytosol] → D-Mannose 6-phosphate [cytosol] + 2 phosphate [periplasm]. Mannose-6-phosphate transport via phosphate antiport, periplasmatic, no gene assigned.
- mannotriose (beta-1,4) [extracellular space] ⇌ mannotriose (beta-1,4) [periplasm]. mannotriose (beta-1,4) diffusion extracellular to periplasm, no gene assigned.
- ATP [cytosol] + H2O [cytosol] + mannotriose (beta-1,4) [periplasm] → ADP [cytosol] + H+ [cytosol] + mannotriose (beta-1,4) [cytosol] + phosphate [cytosol]. mannotriose transport via ABC transporter, periplasmatic, no gene assigned.
- D-Mannose [extracellular space] ⇌ D-Mannose [periplasm]. D-Mannose diffusion extracellular to periplasm, no gene assigned.
- ATP [cytosol] + H2O [cytosol] + D-Mannose [periplasm] → ADP [cytosol] + H+ [cytosol] + D-Mannose [cytosol] + phosphate [cytosol]. mannose transport via ABC transporter, periplasmatic, no gene assigned.
- D-Mannose [periplasm] + Phosphoenolpyruvate [cytosol] → D-Mannose 6-phosphate [cytosol] + Pyruvate [cytosol]. D-mannose transport via PEP:Pyr PTS, periplasmatic, no gene assigned.
- Midazolam-Glucuronide [extracellular space] ⇌ Midazolam-Glucuronide [periplasm]. Midazolam-Glucuronide diffusion extracellular to periplasm, no gene assigned.
- H+ [periplasm] + Midazolam-Glucuronide [periplasm] → H+ [cytosol] + Midazolam-Glucuronide [cytosol]. Glucuronate transport in via proton symport Midazolam-glucuronide, periplasmatic, no gene assigned.
- Midazolam Glucuronide [extracellular space] ⇌ Midazolam Glucuronide [periplasm]. Midazolam Glucuronide diffusion extracellular to periplasm, no gene assigned.
- H+ [periplasm] + Midazolam Glucuronide [periplasm] → H+ [cytosol] + Midazolam Glucuronide [cytosol]. Glucuronate transport in via proton symport Midazolam Glucuronide, periplasmatic, no gene assigned.
- Midazolam [cytosol] → Midazolam [periplasm]. beta-glucuronidase reaction product export Midazolam, periplasmatic, no gene assigned.
- Midazolam [extracellular space] ⇌ Midazolam [periplasm]. Midazolam diffusion extracellular to periplasm, no gene assigned.
- Melibiose [extracellular space] ⇌ Melibiose [periplasm]. Melibiose diffusion extracellular to periplasm, no gene assigned.
- H+ [periplasm] + Melibiose [periplasm] ⇌ H+ [cytosol] + Melibiose [cytosol]. Melibiose transport in via symport, reversible, periplasmatic, no gene assigned.
- methanol [extracellular space] ⇌ methanol [periplasm]. methanol diffusion extracellular to periplasm, no gene assigned.
- methanol [periplasm] ⇌ methanol [cytosol]. Methanol Diffusion, periplasmatic, no gene assigned.
- L-methionyl-L-alanine [extracellular space] ⇌ L-methionyl-L-alanine [periplasm]. L-methionyl-L-alanine diffusion extracellular to periplasm, no gene assigned.
- ATP [cytosol] + H2O [cytosol] + L-methionyl-L-alanine [periplasm] → ADP [cytosol] + H+ [cytosol] + L-methionyl-L-alanine [cytosol] + phosphate [cytosol]. L-methionyl-L-alanine transport via ABC system, periplasmatic, no gene assigned.
- L-methionine-R-sulfoxide [extracellular space] ⇌ L-methionine-R-sulfoxide [periplasm]. L-methionine-R-sulfoxide diffusion extracellular to periplasm, no gene assigned.
- ATP [cytosol] + H2O [cytosol] + L-methionine-R-sulfoxide [periplasm] → ADP [cytosol] + H+ [cytosol] + L-methionine-R-sulfoxide [cytosol] + phosphate [cytosol]. L-methionine R-oxide transport via ABC system, periplasmatic, no gene assigned.
- L-Methionine Sulfoxide [extracellular space] ⇌ L-Methionine Sulfoxide [periplasm]. L-Methionine Sulfoxide diffusion extracellular to periplasm, no gene assigned.
- ATP [cytosol] + H2O [cytosol] + L-Methionine Sulfoxide [periplasm] → ADP [cytosol] + H+ [cytosol] + L-Methionine Sulfoxide [cytosol] + phosphate [cytosol]. L-methionine S-oxide transport via ABC system, periplasmatic, no gene assigned.
- D-Methionine [extracellular space] ⇌ D-Methionine [periplasm]. D-Methionine diffusion extracellular to periplasm, no gene assigned.
- ATP [cytosol] + H2O [cytosol] + D-Methionine [periplasm] → ADP [cytosol] + H+ [cytosol] + D-Methionine [cytosol] + phosphate [cytosol]. D-methionine transport via ABC system, periplasmatic, no gene assigned.
- L-methionine [extracellular space] ⇌ L-methionine [periplasm]. L-methionine diffusion extracellular to periplasm, no gene assigned.
- magnesium [extracellular space] ⇌ magnesium [periplasm]. magnesium diffusion extracellular to periplasm, no gene assigned.
- ATP [cytosol] + H2O [cytosol] + magnesium [periplasm] → ADP [cytosol] + H+ [cytosol] + magnesium [cytosol] + phosphate [cytosol]. magnesium transport via ABC system, periplasmatic, no gene assigned.
- magnesium [cytosol] ⇌ magnesium [periplasm]. magnesium transport in/out via permease (no H+), periplasmatic, no gene assigned.
- Misonidazole Glucuronide [extracellular space] ⇌ Misonidazole Glucuronide [periplasm]. Misonidazole Glucuronide diffusion extracellular to periplasm, no gene assigned.
- H+ [periplasm] + Misonidazole Glucuronide [periplasm] → H+ [cytosol] + Misonidazole Glucuronide [cytosol]. Glucuronate transport in via proton symport Misonidazole Glucuronide, periplasmatic, no gene assigned.
- Misonidazole [cytosol] → Misonidazole [periplasm]. beta-glucuronidase reaction product export Misonidazole, periplasmatic, no gene assigned.
- Misonidazole [extracellular space] ⇌ Misonidazole [periplasm]. Misonidazole diffusion extracellular to periplasm, no gene assigned.
- Menaquinone 8 [cytosol] ⇌ Menaquinone 8 [periplasm]. Menaquinone Secretion/ Uptake (Menaquinone 8), periplasmatic, no gene assigned.
- Menaquinone 8 [extracellular space] ⇌ Menaquinone 8 [periplasm]. Menaquinone 8 diffusion extracellular to periplasm, no gene assigned.
- Mn2+ [extracellular space] ⇌ Mn2+ [periplasm]. Mn2+ diffusion extracellular to periplasm, no gene assigned.
- H+ [periplasm] + Mn2+ [periplasm] → H+ [cytosol] + Mn2+ [cytosol]. manganese transport in via proton symport, periplasmatic, no gene assigned.
- D-Mannitol [extracellular space] ⇌ D-Mannitol [periplasm]. D-Mannitol diffusion extracellular to periplasm, no gene assigned.

Subsystem: Transport, periplasmatic